Model Exported from COBRA Toolbox (Rimmi-K/chkn26): Steroid Metabolism
Organism: an organism or community that the file does not name
29 reactions and 18 genes.
The model file names no subsystems; reactions are grouped by the subsystem or pathway that their identifiers have in BiGG, VMH, KEGG or MetaCyc, so a group may be only a fragment of its pathway.

- cholesterol + H+ + NADPH + 2 O2 -> 4-methylpentanal + 2 H2O + NADP+ + pregnenolone in the mitochondria. Cytochrome P450 11A1, mitochondrial [Precursor] (EC 1.14.15.6), encoded by G_414838.
- H+ + NADPH + O2 + progesterone -> 11-deoxycorticosterone + H2O + NADP+ in the endoplasmic Reticulum. Steroid 21-hydroxylase (EC 1.14.14.16), encoded by G_429828.
- 21-Hydroxypregnenolone + NAD+ -> 11-Deoxycorticosterone + H+ + NADH in the cytosol. 3Beta-Hydroxy-Delta5-Steroid Dehydrogenase (EC 1.1.1.145, 5.3.3.1), encoded by G_396015.
- H+ + NADPH + O2 + pregnenolone -> 17alpha-hydroxypregnenolone + H2O + NADP+ in the endoplasmic Reticulum. Cytochrome P450 17A1 (EC 1.14.14.19), encoded by G_425056.
- 17alpha-hydroxypregnenolone + H+ + NADPH + 0.5 O2 -> acetaldehyde + 3beta-hydroxyandrost-5-en-17-one + H2O + NADP+ in the endoplasmic Reticulum. Cytochrome P450 17A1 (EC 1.14.14.19), encoded by G_425056.
- 17alpha-hydroxypregnenolone + NADPH + O2 -> acetate + 3beta-hydroxyandrost-5-en-17-one + H2O + NADP+ in the endoplasmic Reticulum. RE1134 (EC 1.14.14.32), encoded by G_425056.
- H+ + NADPH + O2 + progesterone -> 17alpha-hydroxyprogesterone + H2O + NADP+ in the endoplasmic Reticulum. Cytochrome P450 17A1 (EC 1.14.14.19), encoded by G_425056.
- 17alpha-hydroxyprogesterone + H+ + NADPH + O2 -> 11-deoxycortisol + H2O + NADP+ in the endoplasmic Reticulum. Steroid 21-hydroxylase (EC 1.14.14.16), encoded by G_429828.
- 17alpha-hydroxyprogesterone + NADPH + O2 -> acetate + androst-4-ene-3,17-dione + H2O + NADP+ in the endoplasmic Reticulum. RE1096 (EC 1.14.14.32), encoded by G_425056.
- androst-4-ene-3,17-dione + H+ + NADPH -> 5alpha-androstane-3,17-dione + NADP+ in the endoplasmic Reticulum. 3-oxo-5-alpha-steroid 4-dehydrogenase (EC 1.3.1.22), encoded by G_770453 or G_772291 or G_422750.
- androst-4-ene-3,17-dione + NADPH + 2 O2 -> Estrone cytosol + Formate + 2 H2O + NADP+ in the endoplasmic Reticulum. aromatase (EC 1.14.14.14), encoded by G_414854.
- Estrone cytosol + UDP-D-glucuronate -> estrone 3-glucosiduronic acid + UDP in the endoplasmic Reticulum. UDP-glucuronosyltransferase 1-10 precursor, microsomal (EC 2.4.1.17), encoded by G_422660 or G_424028.
- androsterone + UDP-D-glucuronate -> androsterone 3-glucosiduronic acid + UDP in the endoplasmic Reticulum. UDP-glucuronosyltransferase 1-10 precursor, microsomal (EC 2.4.1.17), encoded by G_422660 or G_424028.
- Estrone cytosol + (2R,3S,4R,5R)-5-(6-amino-9H-purin-9-yl)-4-hydroxy-2-({[(sulfonatooxy)phosphinato]oxy}methyl)oxolan-3-yl phosphate -> estrone 3-sulfate(1-) + H+ + adenosine 3,5-bismonophosphate(4-) in the cytosol. Estrogen sulfotransferase (EC 2.8.2.4), encoded by G_422662.
- H+ + NADPH + testosterone -> 17beta-hydroxy-5alpha-androstan-3-one + NADP+ in the endoplasmic Reticulum. 3-oxo-5-alpha-steroid 4-dehydrogenase (EC 1.3.1.22), encoded by G_772291 or G_770453 or G_422750.
- NADPH + 2 O2 + testosterone -> Estradiol c + Formate + 2 H2O + NADP+ in the endoplasmic Reticulum. aromatase (EC 1.14.14.14), encoded by G_414854.
- Estradiol c + UDP-D-glucuronate -> 17beta-estradiol 3-glucosiduronic acid + UDP in the endoplasmic Reticulum. UDP-glucuronosyltransferase 1-10 precursor, microsomal (EC 2.4.1.17), encoded by G_422660 or G_424028.
- testosterone + UDP-D-glucuronate -> testosterone 3-glucosiduronic acid + UDP in the endoplasmic Reticulum. UDP-glucuronosyltransferase 1-10 precursor, microsomal (EC 2.4.1.17), encoded by G_422660 or G_424028.
- Estrone cytosol + H+ + NADPH <-> Estradiol c + NADP+ in the cytosol. testicular 17-beta-hydroxysteroid dehydrogenase (EC 1.1.1.62), encoded by G_395641 or G_415807 or G_424367 or G_769787.
- 16alpha-Hydroxyestrone + H+ + NADH -> Estriol c + NAD+ in the endoplasmic Reticulum. ESTR2r (EC 1.1.1.62), encoded by G_395641 or G_415807 or G_424367 or G_769787.
- bilirubin(2-) + 2 UDP-D-glucuronate -> bis(beta-glucosyluronate)bilirubin + 2 UDP in the endoplasmic Reticulum. UDP-glucuronosyltransferase 1-10 precursor, microsomal (EC 2.4.1.17), encoded by G_424028 or G_422660.
- bilirubin(2-) + UDP-D-glucuronate <-> mono(glucosyluronic acid)bilirubin(2-) + UDP in the endoplasmic Reticulum. UDP-glucuronosyltransferase 1-10 precursor, microsomal (EC 2.4.1.17), no gene assigned.
- cholesterol sulfate + H2O <-> cholesterol + H+ + sulfate in the cytosol. RE1100 (EC 3.1.6.2), encoded by G_418654.
- cholesterol + (2R,3S,4R,5R)-5-(6-amino-9H-purin-9-yl)-4-hydroxy-2-({[(sulfonatooxy)phosphinato]oxy}methyl)oxolan-3-yl phosphate -> cholesterol sulfate + H+ + adenosine 3,5-bismonophosphate(4-) in the cytosol. steroid sulfotransferase (EC 2.8.2.2), encoded by G_426825 or G_769841.
- H2O + pregnenolone sulfate <-> H+ + pregnenolone + sulfate in the cytosol. RE1135 (EC 3.1.6.2), encoded by G_418654.
- (2R,3S,4R,5R)-5-(6-amino-9H-purin-9-yl)-4-hydroxy-2-({[(sulfonatooxy)phosphinato]oxy}methyl)oxolan-3-yl phosphate + pregnenolone -> H+ + adenosine 3,5-bismonophosphate(4-) + pregnenolone sulfate in the cytosol. steroid sulfotransferase (EC 2.8.2.2), encoded by G_426825 or G_769841.
- NAD+ + pregnenolone -> H+ + NADH + progesterone in the cytosol. 3 beta-hydroxysteroid dehydrogenase/delta 5-->4-isomerase type I (EC 5.3.3.1), encoded by G_396015.
- 3beta-hydroxyandrost-5-en-17-one + (2R,3S,4R,5R)-5-(6-amino-9H-purin-9-yl)-4-hydroxy-2-({[(sulfonatooxy)phosphinato]oxy}methyl)oxolan-3-yl phosphate -> Dehydroepiandrosterone sulfate + H+ + adenosine 3,5-bismonophosphate(4-) in the cytosol. Dehydroepiandrosterone sulfotransferase (EC 2.8.2.2), encoded by G_426825 or G_769841.
- Dehydroepiandrosterone sulfate + H2O -> 3beta-hydroxyandrost-5-en-17-one + H+ + sulfate in the cytosol. Steryl-sulfatase (EC 3.1.6.2), encoded by G_418654.

Genes: G_418654, G_426825, G_769841, G_770453, G_772291, G_422750, G_414838, G_429828, G_396015, G_425056, G_422660, G_424028, G_422662, G_414854, G_395641, G_415807, G_424367, G_769787